Rhizobium leguminosarum bv. viciae 3841 SEED model (ModelSEED/ProjectNotebooks): Branched-Chain Amino Acid Biosynthesis
Organism: Rhizobium johnstonii 3841
13 reactions and 11 genes.

reaction | equation | compartment | EC | gene rule | PMID
rxn00737: L-threonine ammonia-lyase | L-Threonine => NH3 + 2-Oxobutyrate | cytosol | 4.3.1.19 | (peg.2035) or (peg.4183) or (peg.5761) | -
rxn03194: (S)-2-Aceto-2-hydroxybutanoate pyruvate-lyase (carboxylating) | 2-Oxobutyrate + 2-Hydroxyethyl-ThPP <=> TPP + 2-Aceto-2-hydroxybutanoate | cytosol | 2.2.1.6 | peg.3348 and peg.3349 | -
rxn02185: 2-Acetolactate pyruvate-lyase (carboxylating) | TPP + ALCTT <=> Pyruvate + 2-Hydroxyethyl-ThPP | cytosol | 2.2.1.6 | peg.3348 and peg.3349 | -
rxn03436: (S)-2-Aceto-2-hydroxybutanoate:NADP+ oxidoreductase (isomerizing) | 2-Aceto-2-hydroxybutanoate <=> (R)-3-Hydroxy-3-methyl-2-oxopentanoate | cytosol | 1.1.1.86 | peg.3310 | -
rxn03435: (R)-2,3-Dihydroxy-3-methylpentanoate:NADP+ oxidoreductase | NADP + 2,3-Dihydroxy-3-methylvalerate <=> NADPH + H+ + (R)-3-Hydroxy-3-methyl-2-oxopentanoate | cytosol | 1.1.1.86 | peg.3310 | -
rxn03068: (R)-2,3-Dihydroxy-3-methylbutanoate:NADP+ oxidoreductase | NADP + 2,3-Dihydroxy-isovalerate <=> NADPH + H+ + 2-Oxo-3-hydroxyisovalerate | cytosol | 1.1.1.86 | peg.3310 | -
rxn02187: 2-Acetolactate methylmutase | ALCTT <=> 2-Oxo-3-hydroxyisovalerate | cytosol | 5.4.99.3 | peg.3310 | -
rxn00898: 2,3-Dihydroxy-3-methylbutanoate hydro-lyase | 2,3-Dihydroxy-isovalerate => H2O + 3-Methyl-2-oxobutanoate | cytosol | 4.2.1.9 | peg.1887 | -
rxn00902: 3-Carboxy-3-hydroxy-4-methylpentanoate 3-methyl-2-oxobutanoate-lyase | H2O + Acetyl-CoA + 3-Methyl-2-oxobutanoate => CoA + H+ + 2-Isopropylmalate | cytosol | 2.3.3.13 | peg.3628 | -
rxn02789: 2-Isopropylmalate hydro-lyase | 2-Isopropylmalate <=> H2O + 2-Isopropylmaleate | cytosol | 4.2.1.33 | (peg.4690) or (peg.4842) | -
rxn02811: 3-Isopropylmalate hydro-lyase | 3-Isopropylmalate <=> H2O + 2-Isopropylmaleate | cytosol | 4.2.1.33 | peg.4690 and peg.4842 | -
rxn03437: (R)-2,3-Dihydroxy-3-methylpentanoate hydro-lyase | 2,3-Dihydroxy-3-methylvalerate => H2O + 3MOP | cytosol | 4.2.1.9 | peg.1887 | -
rxn03062: 3-Isopropylmalate:NAD+ oxidoreductase | NAD + 3-Isopropylmalate <=> NADH + H+ + 2-isopropyl-3-oxosuccinate | cytosol | 1.1.1.85 | peg.4844 | -